# De Novo Triacylglycerol Biosynthesis TG(i-20:0/i-15:0/i-16:0) (SMP0107517, PW108558)

Organism: Rattus norvegicus
Category: Metabolic

## Summary
A triglyceride (TG, triacylglycerol, TAG, or triacylglyceride) is an ester derived from glycerol and three fatty acids. Triglycerides are the main constituents of body fat in humans and other animals, as well as vegetable fat. They are also present in the blood to enable the bidirectional transference of adipose fat and blood glucose from the liver, and are a major component of human skin oils (Wikipedia). De novo biosynthesis of triglycerides is also known as the phosphatidic acid pathway, and it is mainly associated with the liver and adipose tissue. All membrane-localized enzymes are coloured dark green in the image. First, dihydroxyacetone phosphate (or glycerone phosphate) from glycolysis is used by the cytosolic enzyme glycerol-3-phosphate dehydrogenase [NAD(+)] to synthesize sn-glycerol 3-phosphate. Second, the mitochondrial outer membrane enzyme glycerol-3-phosphate acyltransferase esterifies an acyl-group to the sn-1 position of sn-glycerol 3-phosphate to form 1-acyl-sn-glycerol 3-phosphate (lysophosphatidic acid or LPA). The next three steps are localized to the endoplasmic reticulum membrane. The enzyme 1-acyl-sn-glycerol-3-phosphate acyltransferase converts LPA into phosphatidic acid (1,2-diacyl-sn-glycerol 3-phosphate) by esterifying an acyl-group to the sn-2 position of the glycerol backbone. Next, magnesium-dependent phosphatidate phosphatase catalyzes the conversion of phosphatidic acid into diacylglycerol. Last, the enzyme diacylglycerol O-acyltransferase synthesizes triacylglycerol from diacylglycerol and a fatty acyl-CoA.

## Proteins
Glycerol-3-phosphate dehydrogenase [NAD(+)] (Gpd1l, D3ZAP9); Glycerol-3-phosphate acyltransferase 2, mitochondrial (Gpat2, D3ZI76); 1-acylglycerol-3-phosphate O-acyltransferase 1; Lipin 2; Diacylglycerol O-acyltransferase 1 (Dgat1, Q9ERM3)

## Metabolites
Coenzyme A; DG(i-20:0/i-15:0/0:0); Dihydroxyacetone phosphate; Glycerol 3-phosphate; Hydrogen Ion; Isoeicosanoyl-CoA; Isohexadecanoyl-CoA; Isopentadecanoyl-CoA; LPA(i-20:0/0:0); NAD; NADH; PA(i-20:0/i-15:0); Phosphate; TG(i-20:0/i-15:0/i-16:0); Water

## Reactions
1. NADH + Dihydroxyacetone phosphate + Hydrogen Ion => NAD + Glycerol 3-phosphate; catalysed by Glycerol-3-phosphate dehydrogenase [NAD(+)], cytoplasmic (Gpd1l)
2. Isoeicosanoyl-CoA + Glycerol 3-phosphate => Coenzyme A + LPA(i-20:0/0:0); catalysed by Glycerol-3-phosphate acyltransferase 2, mitochondrial (Gpat2)
3. Transport: LPA(i-20:0/0:0) [Mitochondrial Outer Membrane] => LPA(i-20:0/0:0) [Endoplasmic Reticulum Membrane]
4. LPA(i-20:0/0:0) + Isopentadecanoyl-CoA => Coenzyme A + PA(i-20:0/i-15:0); catalysed by 1-acylglycerol-3-phosphate O-acyltransferase 1
5. Water + PA(i-20:0/i-15:0) => DG(i-20:0/i-15:0/0:0) + Phosphate; catalysed by Lipin 2
6. DG(i-20:0/i-15:0/0:0) + Isohexadecanoyl-CoA => Coenzyme A + TG(i-20:0/i-15:0/i-16:0); catalysed by Diacylglycerol O-acyltransferase (Dgat1)

## Linked pathways
Glycolysis via Dihydroxyacetone phosphate